SRR9219854.asm1 (Gibbons-Lab/2021_microbiome_course_data): Arginine and proline metabolism
Organism: an organism or community that the file does not name
58 reactions and 53 genes.
The model file names no subsystems; reactions are grouped by the subsystem or pathway that their identifiers have in BiGG, VMH, KEGG or MetaCyc, so a group may be only a fragment of its pathway.

1. Acetylornithine deacetylase, EC 3.5.1.14, 3.5.1.16
   N2-Acetyl-L-ornithine + H2O => Acetate + Ornithine  (cytosol)
   Genes: k141_101_11 or k141_208_9
   Rhea 15941, 15942; KEGG R00669; MetaNetX MNXR95377

2. Ornithine carbamoyltransferase, EC 2.1.3.3
   Carbamoyl phosphate + Ornithine <=> L-Citrulline + H+ + Phosphate  (cytosol)
   Genes: k141_91_21
   Rhea 19513, 19514; KEGG R01398; MetaNetX MNXR102137

3. Argininosuccinate synthase, EC 6.3.4.5
   L-Aspartate + ATP + L-Citrulline => AMP + N(omega)-(L-Arginino)succinate + H+ + Diphosphate  (cytosol)
   Genes: k141_101_8 or k141_109_101
   Rhea 10932, 10933; KEGG R01954; MetaNetX MNXR138060

4. Argininosuccinate lyase, EC 4.3.2.1
   N(omega)-(L-Arginino)succinate <=> L-Arginine + Fumarate  (cytosol)
   Genes: k141_101_8 or k141_109_101
   Rhea 24020, 24021; KEGG R01086; MetaNetX MNXR138059

5. Arginine decarboxylase, EC 4.1.1.19
   L-Arginine + H+ => Agmatine + CO2  (cytosol)
   Genes: k141_214_4 or k141_84_90
   Rhea 17641, 17642; KEGG R00566; MetaNetX MNXR95940

6. Agmatinase, EC 3.5.3.11
   Agmatine + H2O => Putrescine + Urea  (cytosol)
   Genes: k141_84_88
   Rhea 13929, 13930; KEGG R01157; MetaNetX MNXR95554

7. Putrescine Transaminase, EC 2.6.1.29, 2.6.1.82
   2-Oxoglutarate + Putrescine => 4-Aminobutanal + L-Glutamate  (cytosol)
   Genes: k141_109_5 or k141_166_93
   Rhea 23816, 23817; KEGG R01155; MetaNetX MNXR103337

8. Aminobutyraldehyde dehydrogenase, EC 1.2.1.-, 1.2.1.19, 1.2.1.3
   4-Aminobutanal + H2O + NAD+ => 4-Aminobutanoate + 2 H+ + NADH  (cytosol)
   Genes: k141_18_31 or k141_208_47 or k141_238_37 or k141_255_16 or k141_70_175
   Rhea 19105, 19106; KEGG R02549; MetaNetX MNXR95191

9. 4-aminobutyrate transaminase, EC 2.6.1.19
   4-Aminobutanoate + 2-Oxoglutarate => L-Glutamate + Succinic semialdehyde  (cytosol)
   Genes: k141_166_93 or k141_208_45 or k141_211_49
   Rhea 23352, 23353; KEGG R01648; MetaNetX MNXR95186

10. N-acetylglutamate synthase, EC 2.3.1.1
   Acetyl-CoA + L-Glutamate => N-Acetyl-L-glutamate + CoA + H+  (cytosol)
   Genes: k141_252_37
   Rhea 24292, 24293; KEGG R00259; MetaNetX MNXR95259

11. Acetylglutamate kinase, EC 2.7.2.8
   N-Acetyl-L-glutamate + ATP => N-Acetyl-L-glutamyl 5-phosphate + ADP  (cytosol)
   Genes: k141_101_9
   Rhea 14629, 14630; KEGG R02649; MetaNetX MNXR95256

12. N-acetyl-g-glutamyl-phosphate reductase, EC 1.2.1.38
   N-Acetyl-L-glutamate 5-semialdehyde + NADP+ + Phosphate <=> N-Acetyl-L-glutamyl 5-phosphate + H+ + NADPH  (cytosol)
   Genes: k141_101_10
   Rhea 21588, 21589; KEGG R03443; MetaNetX MNXR95530

13. Acetylornithine transaminase, EC 2.6.1.11
   N2-Acetyl-L-ornithine + 2-Oxoglutarate <=> N-Acetyl-L-glutamate 5-semialdehyde + L-Glutamate  (cytosol)
   Genes: k141_109_5 or k141_166_93 or k141_208_45 or k141_211_49 or k141_27_68
   Rhea 18049, 18050; KEGG R02283; MetaNetX MNXR95388

14. N-acetylornithine deacetylase
   N-Acetyl-L-glutamate 5-semialdehyde + H2O => Acetate + L-Glutamate 5-semialdehyde  (cytosol)
   Genes: k141_101_11
   Rhea 30503, 30504; MetaNetX MNXR101860

15. L-glutamate 5-semialdehyde dehydratase (spontaneous)
   L-Glutamate 5-semialdehyde => 1-Pyrroline-5-carboxylate + H2O + H+  (cytosol)
   Genes: none (spontaneous)
   Rhea 28234, 28235; KEGG R03314; MetaNetX MNXR99897

16. 1-pyrroline-5-carboxylate dehydrogenase, EC 1.2.1.88, 1.5.1.12
   1-Pyrroline-5-carboxylate + 2 H2O + NAD+ => L-Glutamate + H+ + NADH  (cytosol)
   Genes: k141_20_22
   Rhea 16417, 16418; KEGG R00707; MetaNetX MNXR102301

17. Glutamate 5-kinase, EC 2.7.2.11
   ATP + L-Glutamate => ADP + L-Glutamate 5-phosphate  (cytosol)
   Genes: k141_87_15 or k141_87_16
   Rhea 14877, 14878; KEGG R00239; MetaNetX MNXR100277

18. Glutamate-5-semialdehyde dehydrogenase, EC 1.2.1.41
   L-Glutamate 5-phosphate + H+ + NADPH => L-Glutamate 5-semialdehyde + NADP+ + Phosphate  (cytosol)
   Genes: k141_87_15
   Rhea 19541, 19542; KEGG R03313; MetaNetX MNXR99896

19. Ornithine transaminase, EC 2.6.1.13
   2-Oxoglutarate + Ornithine <=> L-Glutamate 5-semialdehyde + L-Glutamate  (cytosol)
   Genes: k141_109_5 or k141_211_49 or k141_27_68
   Rhea 25160, 25161; KEGG R00667; MetaNetX MNXR102220

20. 2-keto-4-methylthiobutyrate transamination, EC 2.6.1.5, 2.6.1.57
   2-keto-4-methylthiobutyrate + L-Glutamate => 2-Oxoglutarate + L-Methionine  (cytosol)
   Genes: k141_214_70
   Rhea 25796, 25797; KEGG R07396; MetaNetX MNXR95923

21. L erythro 4 Hydroxyglutamate2 oxoglutarate aminotransferase, EC 2.6.1.23
   2-Oxoglutarate + L erythro 4 Hydroxyglutamate => 4 Hydroxy 2 oxoglutarate + L-Glutamate  (cytosol)
   Genes: k141_107_45 or k141_214_70 or k141_224_86 or k141_238_32 or k141_242_20 or k141_53_111
   MetaNetX MNXR97908

22. Succinylornithine transaminase, EC 2.6.1.81
   2-Oxoglutarate + N2-Succinyl-L-ornithine => L-Glutamate + N2-Succinyl-L-glutamate 5-semialdehyde  (cytosol)
   Genes: k141_211_49 or k141_27_68
   Rhea 16953, 16954; KEGG R04217; MetaNetX MNXR104477

23. Succinylglutamic semialdehyde dehydrogenase, EC 1.2.1.71
   H2O + NAD+ + N2-Succinyl-L-glutamate 5-semialdehyde => 2 H+ + NADH + N2-Succinyl-L-glutamate  (cytosol)
   Genes: k141_211_51
   Rhea 10812, 10813; KEGG R05049; MetaNetX MNXR104368

24. Succinylglutamate desuccinylase, EC 3.5.1.96
   H2O + N2-Succinyl-L-glutamate => L-Glutamate + Succinate  (cytosol)
   Genes: k141_211_53
   Rhea 15169, 15170; KEGG R00411; MetaNetX MNXR104362

25. Glutamate 5 semialdehyde dehydrogenase, EC 1.2.1.41
   L-Glutamate 5-phosphate + H+ + NADH => L-Glutamate 5-semialdehyde + NAD+ + Phosphate  (cytosol)
   Genes: k141_87_15
   MetaNetX MNXR99898

26. Pyrroline-5-carboxylate reductase, EC 1.5.1.2
   1-Pyrroline-5-carboxylate + 2 H+ + NADPH => NADP+ + L-Proline  (cytosol)
   Genes: k141_70_109
   Rhea 14109, 14110; KEGG R01251; MetaNetX MNXR102302

27. Proline dehydrogenase, EC 1.5.-.-, 1.5.99.8
   FAD + L-Proline => 1-Pyrroline-5-carboxylate + FADH2 + H+  (cytosol)
   Genes: k141_20_22
   Rhea 26124, 26125; KEGG R10507; MetaNetX MNXR103187

28. Pyrroline-5-carboxylate reductase(nadh), EC 1.5.1.2, 1.5.99.8
   1-Pyrroline-5-carboxylate + 2 H+ + NADH => NAD+ + L-Proline  (cytosol)
   Genes: k141_70_109
   Rhea 14105, 14106; KEGG R01248; MetaNetX MNXR102303

29. Proline dehydrogenase (q8)
   L-Proline + Ubiquinone-8 => 1-Pyrroline-5-carboxylate + H+ + Ubiquinol-8  (cytosol)
   Genes: k141_20_22

30. PROR
   L-Proline <=> D-Proline + H+  (cytosol)

31. Succinate-semialdehyde dehydrogenase (NAD), EC 1.2.1.16, 1.2.1.24
   H2O + NAD+ + Succinic semialdehyde => 2 H+ + NADH + Succinate  (cytosol)
   Genes: k141_109_53 or k141_118_52 or k141_131_26 or k141_166_94
   Rhea 13217, 13218; KEGG R00713; MetaNetX MNXR104540

32. Succinate-semialdehyde dehydrogenase (NADP), EC 1.2.1.16, 1.2.1.79
   H2O + NADP+ + Succinic semialdehyde => 2 H+ + NADPH + Succinate  (cytosol)
   Genes: k141_118_52 or k141_131_26 or k141_166_94 or k141_20_22
   Rhea 13213, 13214; KEGG R00714; MetaNetX MNXR104541

33. Spermidine synthase, EC 2.5.1.16
   S-Adenosylmethioninamine + Putrescine => 5-Methylthioadenosine + H+ + Spermidine  (cytosol)
   Genes: k141_157_184
   Rhea 12721, 12722; KEGG R01920; MetaNetX MNXR95860

34. Methylthioadenosine nucleosidase, EC 3.2.2.16, 3.2.2.9
   5-Methylthioadenosine + H2O => 5-Methylthio-D-ribose + Adenine  (cytosol)
   Genes: k141_157_222
   Rhea 13617, 13618; KEGG R01401; MetaNetX MNXR101744

35. 5-methylthioribose kinase, EC 2.7.1.100
   5-Methylthio-D-ribose + ATP => 5-Methylthio-5-deoxy-D-ribose 1-phosphate + ADP + H+  (cytosol)
   Rhea 22312, 22313; KEGG R04143; MetaNetX MNXR101760

36. 5-methylthioribose-1-phosphate isomerase, EC 5.3.1.23
   5-Methylthio-5-deoxy-D-ribose 1-phosphate <=> 5-Methylthio-5-deoxy-D-ribulose 1-phosphate  (cytosol)
   Rhea 19989, 19990; KEGG R04420; MetaNetX MNXR101759

37. 5-Methylthio-5-deoxy-D-ribulose 1-phosphate dehydratase, EC 4.2.1.109
   5-Methylthio-5-deoxy-D-ribulose 1-phosphate => 2,3-diketo-5-methylthio-1-phosphopentane + H2O  (cytosol)
   Rhea 15549, 15550; KEGG R07392; MetaNetX MNXR125830

38. Glutathionylspermidine synthetase, EC 6.3.1.8, 6.3.1.9
   ATP + Reduced glutathione + Spermidine => ADP + Glutathionylspermidine + H+ + Phosphate  (cytosol)
   Genes: k141_138_52
   Rhea 21272, 21273; KEGG R01917; MetaNetX MNXR100438

39. Glutathionylspermidine amidase, EC 3.5.1.-, 3.5.1.78
   Glutathionylspermidine + H2O => Reduced glutathione + Spermidine  (cytosol)
   Genes: k141_138_52
   Rhea 17173, 17174; KEGG R01918; MetaNetX MNXR100437

40. Arginine racemase
   L-Arginine <=> D-Arginine  (cytosol)
   Genes: k141_214_71

41. Arginine succinyltransferase, EC 2.3.1.109
   L-Arginine + Succinyl-CoA => CoA + H+ + N2-Succinyl-L-arginine  (cytosol)
   Genes: k141_211_50
   Rhea 15185, 15186; KEGG R00832; MetaNetX MNXR96115

42. Succinylarginine dihydrolase, EC 3.5.3.23
   2 H2O + 2 H+ + N2-Succinyl-L-arginine => CO2 + 2 Ammonium + N2-Succinyl-L-ornithine  (cytosol)
   Genes: k141_211_52
   Rhea 19533, 19534; KEGG R04189; MetaNetX MNXR104239

43. Ornithine carbamoyltransferase  catabolic
   L-Citrulline + H+ + Phosphate => Carbamoyl phosphate + Ornithine  (cytosol)
   Genes: k141_91_21

44. Ornithine Decarboxylase, EC 4.1.1.17
   H+ + Ornithine => CO2 + Putrescine  (cytosol)
   Genes: k141_188_3 or k141_33_33
   Rhea 22964, 22965; KEGG R00670; MetaNetX MNXR102209

45. Adenosylmethionine decarboxylase, EC 4.1.1.50
   S-Adenosyl-L-methionine + H+ => S-Adenosylmethioninamine + CO2  (cytosol)
   Genes: k141_157_183
   Rhea 15981, 15982; KEGG R00178; MetaNetX MNXR95455

46. Aminopeptidase (pro-gly)
   H2O + L-Prolinylglycine => Glycine + L-Proline  (cytosol)
   Genes: k141_220_27 or k141_53_115 or k141_87_21 or k141_91_15
   Rhea 28799, 28800; MetaNetX MNXR95829

47. Arginine decarboxylase, EC 4.1.1.19
   L-Arginine + H+ => Agmatine + CO2  (periplasm)
   Genes: k141_84_90
   Rhea 17641, 17642; KEGG R00566; MetaNetX MNXR95940

48. Carbamoyl-phosphate synthase (glutamine-hydrolysing), EC 6.3.5.5
   2 ATP + L-Glutamine + H2O + Bicarbonate => 2 ADP + Carbamoyl phosphate + L-Glutamate + 2 H+ + Phosphate  (cytosol)
   Genes: k141_157_98 or k141_157_99 or k141_91_27 or (k141_157_98 and k141_157_99)
   Rhea 18633, 18634; KEGG R00575; MetaNetX MNXR96485

49. Oxoarginine decarboxylase, EC 4.1.1.75
   2-Oxoarginine + H+ => CO2 + 4-Guanidinobutanal  (cytosol)
   Rhea 11340, 11341; KEGG R03178; MetaNetX MNXR102132

50. 4 Guanidinobutanoate, EC 1.2.1.54
   4-Guanidinobutanal + H2O + NAD+ => 4 Guanidinobutanoate + 2 H+ + NADH  (cytosol)
   Genes: k141_208_47
   Rhea 14381, 14382; KEGG R03177; MetaNetX MNXR100083

51. 4-Guanidinobutanoate amidinohydrolase, EC 3.5.3.7
   4 Guanidinobutanoate + H2O => 4-Aminobutanoate + Urea  (cytosol)
   Genes: k141_84_88
   Rhea 19501, 19502; KEGG R01990; MetaNetX MNXR100467

52. L hydroxyproline reductase  NAD, EC 1.5.1.12, 1.5.1.2
   L 1 Pyrroline 3 hydroxy 5 carboxylate + 2 H+ + NADH => Trans 4 Hydroxy L proline + NAD+  (cytosol)
   Genes: k141_70_109
   KEGG R03291; MetaNetX MNXR100698

53. L hydroxyproline reductase  NADP, EC 1.5.1.12, 1.5.1.2
   L 1 Pyrroline 3 hydroxy 5 carboxylate + 2 H+ + NADPH <=> Trans 4 Hydroxy L proline + NADP+  (cytosol)
   Genes: k141_70_109
   KEGG R03293; MetaNetX MNXR100699

54. Trans-4-Hydroxy-L-proline:NAD+ 5-oxidoreductase Arginine and proline metabolism EC:1.5.1.2, EC 1.5.1.12
   Trans 4 Hydroxy L proline + NAD+ <=> L 1 Pyrroline 3 hydroxy 5 carboxylate + 2 H+ + NADH  (cytosol)
   Genes: k141_20_22
   KEGG R03291; MetaNetX MNXR100698

55. L-1-pyrroline-3-hydroxy-5-carboxylate dehydrogenase, EC 1.2.1.88, 1.5.1.12
   L 1 Pyrroline 3 hydroxy 5 carboxylate + 2 H2O + NAD+ => L erythro 4 Hydroxyglutamate + H+ + NADH  (cytosol)
   Genes: k141_20_22
   Rhea 31155, 31156; KEGG R04444; MetaNetX MNXR102616

56. PY5CCR
   L 1 Pyrroline 3 hydroxy 5 carboxylate + NADH + 2 H+ => Trans 4 Hydroxy L proline + NAD+  (cytosol)
   Genes: k141_70_109

57. PY5CCR2
   L 1 Pyrroline 3 hydroxy 5 carboxylate + NADPH + 2 H+ => Trans 4 Hydroxy L proline + NADP+  (cytosol)
   Genes: k141_70_109

58. PY5CDHE
   L 1 Pyrroline 3 hydroxy 5 carboxylate + 2 H2O + NADP+ => L erythro 4 Hydroxyglutamate + H+ + NADPH  (cytosol)
   Genes: k141_20_22